Pathway: Teichoic acid biosynthesis - Salmonella enterica subsp. enterica serovar Newport USMARC-S3124.1
KEGG pathway senn00552
Organism: Salmonella enterica subsp. enterica serovar Newport USMARC-S3124.1 (Prokaryotes > Bacteria > Enterobacteria > Salmonella)
Genes are placed on KEGG's reference pathway by orthology. The organism may not use every step.
Class: Metabolism > Glycan biosynthesis and metabolism

Reactions
  di-trans,poly-cis-Undecaprenyl diphosphate => di-trans,poly-cis-Undecaprenyl phosphate. di-trans,poly-cis-Undecaprenyl diphosphate + H2O <=> di-trans,poly-cis-Undecaprenyl phosphate + Orthophosphate (R05627, EC 3.6.1.27). Catalysed by undecaprenyl-diphosphatase: SN31241_43350; undecaprenyl-diphosphatase: SN31241_19200.
  UDP-N-acetyl-D-glucosamine + di-trans,poly-cis-Undecaprenyl phosphate => N-Acetyl-alpha-D-glucosaminyl-diphospho-ditrans,octacis-undecaprenol. UDP-N-acetyl-D-glucosamine + di-trans,poly-cis-Undecaprenyl phosphate <=> N-Acetyl-alpha-D-glucosaminyl-diphospho-ditrans,octacis-undecaprenol + UMP (R12859, EC 2.7.8.33). Catalysed by UDP-GlcNAc:undecaprenyl-phosphate/decaprenyl-phosphate GlcNAc-1-phosphate transferase: SN31241_48040.
